Retinol metabolism in Homo sapiens
Subsystem of blankName (saracardoso/Metabolic_Models), a genome-scale metabolic model of Homo sapiens. It holds 63 reactions and 99 genes.

1. MAR06632, EC 1.1.1.300
   NADP+ + retinol -> H+ + NADPH + retinal  (endoplasmic reticulum)
   Genes: RDH11 or DHRS9 or RDH8 or RDH10 or RDH12 or DHRS3

2. MAR06647, EC 1.2.1.36
   H2O + NAD+ + retinal -> 2 H+ + NADH + retinoate  (endoplasmic reticulum)
   Genes: ALDH1A2 or ALDH1A1 Closed in the default model.

3. MAR06658, EC 1.14.14.1
   H+ + NADPH + O2 + retinoate -> 18-hydroxy-all-trans-retinoate + H2O + NADP+  (endoplasmic reticulum)
   Genes: CYP3A43 or CYP2D6 or CYP3A5 or CYP2C18 or CYP2E1 or CYP2J2 or CYP19A1 or CYP1B1 or CYP2C9 or CYP2C8 or CYP1A1 or CYP1A2 or CYP4B1 or CYP2U1 or CYP3A4 or CYP3A7 or CYP2C19 or CYP2S1 or CYP4F11 or CYP4Z1 or CYP4F12 or CYP4X1 or CYP4F8 or CYP2B6 or CYP2F1 or CYP2A13 or CYP2A7 or CYP2A6
   Evidence: PMID 12091498, 10823918

4. MAR06660
   9-cis-retinoate <-> retinoate  (endoplasmic reticulum)
   Evidence: PMID 9647871

5. MAR06701, EC 1.14.-.-
   H+ + NADPH + O2 + retinoate -> 4-hydroxy-all-trans-retinoate + H2O + NADP+  (endoplasmic reticulum)
   Genes: CYP26A1

6. MAR06703, EC 1.14.-.-
   4-hydroxy-all-trans-retinoate + H+ + NADPH + O2 -> 4-oxo-all-trans-retinoate + 2 H2O + NADP+  (endoplasmic reticulum)
   Genes: CYP26B1

7. MAR08713, EC 2.4.1.17
   retinoate + UDP-glucuronate -> retinoyl-glucuronide + UDP  (endoplasmic reticulum)
   Genes: UGT1A1 or UGT1A8 or UGT1A10

8. MAR06649, EC 1.14.14.1
   H+ + NADPH + O2 + retinal -> 4-OH-retinal + H2O + NADP+  (endoplasmic reticulum)
   Genes: CYP1A2
   Evidence: PMID 9647871

9. MAR06650
   retinal -> 9-cis-retinal  (endoplasmic reticulum)
   Genes: RBP2 or RBP1
   Evidence: PMID 9647871

10. MAR06652, EC 1.2.1.36
   9-cis-retinal + H2O + NAD+ -> 9-cis-retinoate + 2 H+ + NADH  (endoplasmic reticulum)
   Genes: ALDH1A2 or ALDH1A1
   Evidence: PMID 11007799, 11279029, 10559215 Closed in the default model.

11. MAR06665, EC 1.14.-.-
   9-cis-retinoate + NADPH + O2 -> 4-oxo-9-cis-retinoate + H+ + H2O + NADP+  (endoplasmic reticulum)
   Genes: CYP26B1
   Evidence: PMID 12091498, 10823918

12. MAR06669, EC 2.4.1.17
   4-oxo-9-cis-retinoate + UDP-glucuronate -> 4-oxo-9-cis-retinoyl-beta-glucuronide + UDP  (endoplasmic reticulum)
   Genes: UGT2B10 or UGT2A3 or UGT2B28 or UGT3A1 or UGT2B4 or UGT1A6 or UGT3A2 or UGT2B7 or UGT2A1 or UGT2B15 or UGT2B17 or UGT2B11 or UGT1A5 or UGT1A9 or UGT1A1 or UGT1A8 or UGT1A10 or UGT1A3 or UGT1A7 or UGT1A4
   Evidence: PMID 8295481

13. MAR06654, EC 1.14.14.1
   9-cis-retinal + H+ + NADPH + O2 -> 4-OH-9-cis-retinal + H2O + NADP+  (endoplasmic reticulum)
   Genes: CYP1A2
   Evidence: PMID 9647871

14. MAR06656, EC 1.14.14.1
   4-OH-9-cis-retinal + H+ + NADPH + O2 -> 4-oxo-9-cis-retinal + 2 H2O + NADP+  (endoplasmic reticulum)
   Genes: CYP1A2

15. MAR06673
   13-cis-retinal <-> retinal  (endoplasmic reticulum)
   Evidence: PMID 9647871

16. MAR06633, EC 1.1.1.1, 1.1.1.105
   NAD+ + retinol -> H+ + NADH + retinal  (endoplasmic reticulum)
   Genes: HSD17B6 or RDH5 or ADHFE1 or SDR16C5 or ADH6 or ADH1A or ADH7 or ADH1B or ADH5 or ADH4 or ADH1C Closed in the default model.

17. MAR06636, EC 3.1.1.1, 3.1.1.3
   H2O + retinyl-ester -> H+ + retinol + fatty acid pool  (cytosol)
   Genes: PNPLA4 or LIPE or PNPLA3 or LIPG or AADAC or DAGLA or RBP4 or CES5A or DAGLB or LIPC or CEL or CES3 or CES2 or PNLIP or PNPLA2 or LIPF or PNLIPRP1 or CES1 or PNLIPRP3 or PNLIPRP2 Closed in the default model.

18. MAR06630, EC 1.1.1.300
   NADP+ + retinol -> H+ + NADPH + retinal  (cytosol)
   Genes: RDH11 or DHRS9 or RDH8 or RDH10 or RDH12 or DHRS3 Closed in the default model.

19. MAR06646, EC 1.2.1.36
   H2O + NAD+ + retinal -> 2 H+ + NADH + retinoate  (cytosol)
   Genes: ALDH1A2 or ALDH1A1 Closed in the default model.

20. MAR06657, EC 1.14.14.1
   H+ + NADPH + O2 + retinoate -> 18-hydroxy-all-trans-retinoate + H2O + NADP+  (cytosol)
   Genes: CYP3A43 or CYP2D6 or CYP3A5 or CYP2C18 or CYP2E1 or CYP2J2 or CYP19A1 or CYP1B1 or CYP2C9 or CYP2C8 or CYP1A1 or CYP1A2 or CYP4B1 or CYP2U1 or CYP3A4 or CYP3A7 or CYP2C19 or CYP2S1 or CYP4F11 or CYP4Z1 or CYP4F12 or CYP4X1 or CYP4F8 or CYP2B6 or CYP2F1 or CYP2A13 or CYP2A7 or CYP2A6
   Evidence: PMID 12091498, 10823918

21. MAR06700, EC 1.14.-.-
   H+ + NADPH + O2 + retinoate -> 4-hydroxy-all-trans-retinoate + H2O + NADP+  (cytosol)
   Genes: CYP26A1

22. MAR06702, EC 1.14.-.-
   4-hydroxy-all-trans-retinoate + H+ + NADPH + O2 -> 4-oxo-all-trans-retinoate + 2 H2O + NADP+  (cytosol)
   Genes: CYP26B1

23. MAR08698
   2 H+ + NADPH + retinoate <-> H2O + NADP+ + retinal  (cytosol)

24. MAR06648, EC 1.14.14.1
   H+ + NADPH + O2 + retinal -> 4-OH-retinal + H2O + NADP+  (cytosol)
   Genes: CYP1A2
   Evidence: PMID 9647871

25. MAR06651
   retinal -> 11-cis-retinal  (cytosol)
   Genes: RBP2 or RBP1 Closed in the default model.

26. MAR06638, EC 1.1.1.105
   11-cis-retinal + H+ + NADH -> 11-cis-retinol + NAD+  (cytosol)
   Genes: HSD17B6 or RDH5 or RDH16 or RLBP1 or DHRS4 or SDR16C5 or DHRS4L2 or RBP3 Closed in the default model.

27. MAR08711
   11-cis-retinol <-> retinol  (cytosol)

28. MAR06631, EC 1.1.1.1, 1.1.1.105
   NAD+ + retinol -> H+ + NADH + retinal  (cytosol)
   Genes: HSD17B6 or RDH5 or ADHFE1 or SDR16C5 or ADH6 or ADH1A or ADH7 or ADH1B or ADH5 or ADH4 or ADH1C Closed in the default model.

29. MAR06690
   APE + H+ + H2O <-> PE-LD pool + retinal  (cytosol)

30. MAR06691
   A2PE-H2 + H2O <-> APE + H+ + retinal  (cytosol)

31. MAR08702
   9-cis-retinal <-> retinal  (cytosol)

32. MAR06634, EC 1.14.-.-
   NADPH + O2 + retinol -> 4-oxoretinol + H+ + H2O + NADP+  (cytosol)
   Genes: CYP26A1

33. MAR06641, EC 1.14.-.-
   H+ + NADPH + O2 + retinol -> 4-hydroxyvitamin A1 + H2O + NADP+  (cytosol)
   Genes: CYP26B1
   Evidence: PMID 9581846

34. MAR06643
   retinol -> 9-cis-retinol  (cytosol)
   Genes: RBP2 or RBP1

35. MAR06645
   retinol -> 13-cis-retinol  (cytosol)
   Genes: RBP2 or RBP1

36. MAR08710, EC 1.1.1.315
   13-cis-retinal + H+ + NADH <-> 13-cis-retinol + NAD+  (cytosol)
   Genes: RDH5

37. MAR08709, EC 1.1.1.105
   11-cis-retinal + H+ + NADPH -> 11-cis-retinol + NADP+  (cytosol)
   Genes: HSD17B6 or RDH5 or RDH16 or RLBP1 or DHRS4 or SDR16C5 or DHRS4L2 or RBP3 Closed in the default model.

38. MAR08700
   H+ + NADPH + O2 + retinoate -> 4-hydroxyretinoic acid + H2O + NADP+  (cytosol)
   Genes: CYP2J2 or CYP2C9 or CYP2C8 Closed in the default model.

39. MAR06637, EC 3.1.1.64
   H2O + retinyl-ester -> 11-cis-retinol + H+ + fatty acid pool  (cytosol)
   Genes: RPE65 Closed in the default model.

40. MAR06642, EC 1.14.-.-
   H+ + NADPH + O2 + retinol -> 4-hydroxyvitamin A1 + H2O + NADP+  (endoplasmic reticulum)
   Genes: CYP26B1
   Evidence: PMID 9581846

41. MAR06644, EC 1.1.1.105
   9-cis-retinal + H+ + NADH -> 9-cis-retinol + NAD+  (cytosol)
   Genes: HSD17B6 or RDH5 or RDH16 or RLBP1 or DHRS4 or SDR16C5 or DHRS4L2 or RBP3 Closed in the default model.

42. MAR06653, EC 1.14.14.1
   9-cis-retinal + H+ + NADPH + O2 -> 4-OH-9-cis-retinal + H2O + NADP+  (cytosol)
   Genes: CYP1A2
   Evidence: PMID 9647871

43. MAR06655, EC 1.14.14.1
   4-OH-9-cis-retinal + H+ + NADPH + O2 -> 4-oxo-9-cis-retinal + 2 H2O + NADP+  (cytosol)
   Genes: CYP1A2

44. MAR06659
   9-cis-retinoate -> retinoate  (cytosol)
   Evidence: PMID 9647871 Closed in the default model.

45. MAR06664, EC 1.14.-.-
   9-cis-retinoate + NADPH + O2 -> 4-oxo-9-cis-retinoate + H+ + H2O + NADP+  (cytosol)
   Genes: CYP26B1
   Evidence: PMID 12091498, 10823918

46. MAR06668, EC 2.4.1.17
   4-oxo-9-cis-retinoate + UDP-glucuronate <-> 4-oxo-9-cis-retinoyl-beta-glucuronide + UDP  (cytosol)
   Genes: UGT2B10 or UGT2A3 or UGT2B28 or UGT3A1 or UGT2B4 or UGT1A6 or UGT3A2 or UGT2B7 or UGT2A1 or UGT2B15 or UGT2B17 or UGT2B11 or UGT1A5 or UGT1A9 or UGT1A1 or UGT1A8 or UGT1A10 or UGT1A3 or UGT1A7 or UGT1A4
   Evidence: PMID 8295481

47. MAR06672
   13-cis-retinal -> retinal  (cytosol)
   Evidence: PMID 9647871 Closed in the default model.

48. MAR06674, EC 1.2.1.36
   13-cis-retinal + H2O + NAD+ -> 2 H+ + NADH + retinoate  (endoplasmic reticulum)
   Genes: ALDH1A2 or ALDH1A1
   Evidence: PMID 10559215 Closed in the default model.

49. MAR06675, EC 1.2.1.36
   13-cis-retinal + H2O + NAD+ <-> 13-cis-retinoate + 2 H+ + NADH  (cytosol)
   Genes: ALDH1A2 or ALDH1A1
   Evidence: PMID 10559215, 11007799

50. MAR06661
   13-cis-retinoate -> retinoate  (cytosol)
   Genes: GSTM1
   Evidence: PMID 9647871 Closed in the default model.

51. MAR06679, EC 2.4.1.17
   13-cis-retinoate + UDP-glucuronate -> 13-cis-retinoyl-glucuronide + UDP  (cytosol)
   Genes: UGT2B10 or UGT2A3 or UGT2B28 or UGT3A1 or UGT2B4 or UGT1A6 or UGT3A2 or UGT2B7 or UGT2A1 or UGT2B15 or UGT2B17 or UGT2B11 or UGT1A5 or UGT1A9 or UGT1A1 or UGT1A8 or UGT1A10 or UGT1A3 or UGT1A7 or UGT1A4
   Evidence: PMID 10702251

52. MAR06687, EC 1.14.-.-
   13-cis-retinoate + H+ + NADPH + O2 -> 5,8-epoxy-13-cis-retinoate + H2O + NADP+  (cytosol)
   Genes: CYP26B1
   Evidence: PMID 11221542

53. MAR06676, EC 1.2.1.36
   13-cis-retinal + H2O + NAD+ -> 13-cis-retinoate + 2 H+ + NADH  (endoplasmic reticulum)
   Genes: ALDH1A2 or ALDH1A1
   Evidence: PMID 10559215, 11007799 Closed in the default model.

54. MAR06662
   13-cis-retinoate -> retinoate  (endoplasmic reticulum)
   Evidence: PMID 9647871 Closed in the default model.

55. MAR06680, EC 2.4.1.17
   13-cis-retinoate + UDP-glucuronate -> 13-cis-retinoyl-beta-D-glucuronide + UDP  (endoplasmic reticulum)
   Genes: UGT2B10 or UGT2A3 or UGT2B28 or UGT3A1 or UGT2B4 or UGT1A6 or UGT3A2 or UGT2B7 or UGT2A1 or UGT2B15 or UGT2B17 or UGT2B11 or UGT1A5 or UGT1A9 or UGT1A1 or UGT1A8 or UGT1A10 or UGT1A3 or UGT1A7 or UGT1A4
   Evidence: PMID 10702251

56. MAR06682, EC 1.14.-.-
   13-cis-retinoate + H+ + NADPH + O2 -> 4-oxo-13-cis-retinoate + H2O + NADP+  (endoplasmic reticulum)
   Genes: CYP26B1
   Evidence: PMID 12091498, 10823918

57. MAR08717, EC 2.4.1.17
   13-cis-retinoate + UDP-glucuronate -> 13-cis-retinoyl-glucuronide + UDP  (endoplasmic reticulum)
   Genes: UGT1A1 or UGT1A8 or UGT1A10 Closed in the default model.

58. MAR06677, EC 1.14.-.-
   13-cis-retinal + H+ + NADPH + O2 -> 4-OH-13-cis-retinal + H2O + NADP+  (cytosol)
   Genes: CYP26A1
   Evidence: PMID 9647871

59. MAR06678, EC 1.14.-.-
   13-cis-retinal + H+ + NADPH + O2 -> 4-OH-13-cis-retinal + H2O + NADP+  (endoplasmic reticulum)
   Genes: CYP26A1
   Evidence: PMID 9647871

60. MAR06692
   A2PE-H2 + FAD <-> A2PE + FADH2  (cytosol)

61. MAR06693
   A2PE + H2O <-> H+ + N-retinylidene-N-retinylethanolamine + phosphatidate-LD-PE pool  (cytosol)

62. MAR08697, EC 3.1.6.14
   beta-carotene + O2 -> 2 retinal  (cytosol)
   Genes: BCO1

63. MAR08699
   13-cis-retinal + H2O + NADP+ -> 13-cis-retinoate + 2 H+ + NADPH  (cytosol) Closed in the default model.